Pathway: Sulfur cycle - Erysipelothrix enhydrae
KEGG pathway eeh01320
Organism: Erysipelothrix enhydrae (Prokaryotes > Bacteria > other Bacillota > Erysipelothrix)
Derived from the reference map by orthology, which does not show that the pathway is active here.
Only part of this genome's gene assignments is listed here.
Class: Pathway map

[Reactions]
- Hydrogen sulfide => L-Cysteine. O-Acetyl-L-serine + Hydrogen sulfide <=> L-Cysteine + Acetate (R00897, EC 2.5.1.47). Catalysed by cysteine synthase: cysK (LLS04_05715).

[Modules complete in this genome]
- Cysteine biosynthesis, serine => cysteine (M00021)
